One subsystem of Path2Models BMID000000142497, a genome-scale metabolic model of Candidatus Portiera aleyrodidarum BT-QVLC: 17 reactions and 18 genes.
The model assigns no subsystems; reactions are grouped by the KEGG pathway of their KEGG reaction, so a group may be only a fragment of its pathway. Arrows are two-way because the pipeline did not curate directions.

1. L-Cysteine:tRNA(Cys) ligase (AMP-forming), EC 6.1.1.16
   H(+) + ATP + L-cysteine zwitterion + tRNA(Cys) ⇌ diphosphate(3-) + AMP + L-cysteinyl-tRNA(Cys)  (intracellular)
   Genes: PAQ_212
   KEGG R03650

2. L-glutamate:tRNA(Glu) ligase (AMP-forming), EC 6.1.1.17, 6.1.1.24
   ATP + L-glutamate + tRNA(Glu) ⇌ diphosphate(3-) + AMP + L-glutamyl-tRNA(Glu)  (intracellular)
   Genes: PAQ_121
   KEGG R05578

3. Glu-tRNA(Gln):L-glutamine amido-ligase(ADP-forming), EC 6.3.5.7
   H2O + ATP + L-glutamine zwitterion + L-glutamyl-tRNA(Glu) ⇌ 2 H(+) + ADP + L-glutamate + Gln-tRNA(Gln) + phosphate  (intracellular)
   Genes: PAQ_259 or PAQ_260
   KEGG R03905

4. L-Glutamine:tRNA(Gln) ligase (AMP-forming), EC 6.1.1.18
   H(+) + diphosphate(3-) + AMP + Gln-tRNA(Gln) ⇌ ATP + L-glutamine zwitterion + tRNA(Gln)  (intracellular)
   Genes: PAQ_211
   KEGG R03652

5. Asp-tRNA(Asn):L-glutamine amido-ligase (ADP-forming), EC 6.3.5.6
   H2O + ATP + L-glutamine zwitterion + L-aspartyl-tRNA(Asn) ⇌ 2 H(+) + ADP + L-glutamate + Asn-tRNA(Asn) + phosphate  (intracellular)
   Genes: PAQ_259 or PAQ_260
   KEGG R04212

6. L-Isoleucine:tRNA(Ile) ligase (AMP-forming), EC 6.1.1.5
   H(+) + diphosphate(3-) + AMP + L-isoleucyl-tRNA(Ile) ⇌ L-isoleucine zwitterion + ATP + tRNA(Ile)  (intracellular)
   Genes: PAQ_109
   KEGG R03656

7. L-Histidine:tRNA(His) ligase (AMP-forming), EC 6.1.1.21
   H(+) + diphosphate(3-) + AMP + L-histidyl-tRNA(His) ⇌ L-histidine zwitterion + ATP + tRNA(His)  (intracellular)
   Genes: PAQ_046
   KEGG R03655

8. L-Phenylalanine:tRNA(Ala) ligase (AMP-forming), EC 6.1.1.20
   H(+) + diphosphate(3-) + AMP + L-phenylalanyl-tRNA(Phe) ⇌ ATP + tRNA(Phe) + L-phenylalanine  (intracellular)
   Genes: PAQ_196 or PAQ_197
   KEGG R03660

9. glycine:tRNA(Gly) ligase (AMP-forming), EC 6.1.1.14
   H(+) + diphosphate(3-) + AMP + glycyl-tRNA(Gly) ⇌ glycine + ATP + tRNA(Gly)  (intracellular)
   Genes: PAQ_020 or PAQ_021
   KEGG R03654

10. L-Aspartate:tRNA(Asp) ligase (AMP-forming), EC 6.1.1.12, 6.1.1.23
   ATP + L-aspartate(1-) + tRNA(Asp) ⇌ diphosphate(3-) + AMP + L-aspartyl-tRNA(Asn)  (intracellular)
   Genes: PAQ_221
   KEGG R05577

11. L-Serine:tRNA(Ser) ligase (AMP-forming), EC 6.1.1.11
   H(+) + diphosphate(3-) + AMP + L-seryl-tRNA(Ser) ⇌ ATP + L-serine + tRNA(Ser)  (intracellular)
   Genes: PAQ_043
   KEGG R03662

12. L-serine:tRNASec ligase (AMP-forming), EC 6.1.1.11
   H(+) + ATP + L-serine + tRNA(Sec) ⇌ diphosphate(3-) + AMP + L-seryl-tRNA(Sec)  (intracellular)
   Genes: PAQ_043
   KEGG R08218

13. L-Valine:tRNAVal ligase (AMP-forming), EC 6.1.1.9
   H(+) + diphosphate(3-) + AMP + L-valyl-tRNA(Val) ⇌ L-valine zwitterion + ATP + tRNA(Val)  (intracellular)
   Genes: PAQ_235
   KEGG R03665

14. L-Alanine:tRNA(Ala) ligase (AMP-forming), EC 6.1.1.7
   H(+) + diphosphate(3-) + AMP + Ala-tRNA(Ala) ⇌ ATP + L-alanine zwitterion + tRNA(Ala)  (intracellular)
   Genes: PAQ_228
   KEGG R03038

15. L-Lysine:tRNALys ligase (AMP-forming), EC 6.1.1.6
   H(+) + ATP + L-lysinium(1+) + MNXM95609 ⇌ diphosphate(3-) + AMP + L-lysyl-tRNA(Lys)  (intracellular)
   Genes: PAQ_111
   KEGG R03658

16. L-Leucine:tRNA(Leu) ligase (AMP-forming), EC 6.1.1.4
   H(+) + diphosphate(3-) + AMP + Leu-tRNA(Leu) ⇌ L-leucine zwitterion + ATP + tRNA(Leu)  (intracellular)
   Genes: PAQ_229
   KEGG R03657

17. L-proline:tRNA(Pro) ligase (AMP-forming), EC 6.1.1.15
   H(+) + diphosphate(3-) + AMP + L-prolyl-tRNA(Pro) ⇌ L-proline + ATP + tRNA(Pro)  (intracellular)
   Genes: PAQ_202
   KEGG R03661

Subsystem: Aminoacyl-tRNA biosynthesis